Biotin metabolism in Salmonella enterica subsp enterica serovar Agona str 52 F 08
Subsystem of AGORA2 Salmonella enterica subsp enterica serovar Agona str 52 F 08, a genome-scale metabolic model of Salmonella enterica subsp enterica serovar Agona str 52 F 08, version 2.01. It holds 19 reactions and 13 genes.

1. 8-amino-7-oxononanoate synthase (AOXSr), EC 2.3.1.47
   L-alanine + H+ + Pimeloyl-CoA ⇌ 8-Amino-7-oxononanoate + CO2 + CoA  (cytosol)

2. adenosylmethionine-8-amino-7-oxononanoate transaminase (AMAOTr), EC 2.6.1.62
   8-Amino-7-oxononanoate + S-Adenosyl-L-methionine ⇌ S-Adenosyl-4-methylthio-2-oxobutanoate + 7,8-Diaminononanoate  (cytosol)
   Genes: 1265655.3.4142.peg

3. dethiobiotin synthase (DBTS), EC 6.3.3.3
   ATP + CO2 + 7,8-Diaminononanoate → ADP + Dethiobiotin + 3 H+ + phosphate  (cytosol)
   Genes: 1265655.3.1336.peg or 1265655.3.4138.peg

4. Biotin synthase (BTS4), EC 2.8.1.6
   S-Adenosyl-L-methionine + Dethiobiotin + Sulfur → Biotin + 5-Deoxyadenosine + H+ + L-methionine  (cytosol)
   Genes: 1265655.3.4141.peg

5. Biotin-amide amidohydrolase (BAAH)
   Biotin amide + H2O ⇌ Biotin + Ammonium  (cytosol)
   Genes: SA52_RS23525 or WP_000789870.1

6. Biotin sulfoxide reductase (BSORx), EC 1.-.-.-
   d-biotin d-sulfoxide + H+ + NADH → Biotin + H2O + NAD+  (cytosol)
   Genes: SA52_RS14970 or WP_000148467.1

7. Biotin sulfoxide reductase (BSORy), EC 1.-.-.-
   d-biotin d-sulfoxide + H+ + NADPH → Biotin + H2O + NADP+  (cytosol)
   Genes: WP_000148467.1 or SA52_RS14970

8. biotin-carboxyl-carrier-protein:carbon-dioxide ligase (ADP-forming) (BTNCLi)
   Holocarboxylase (biotin covalent bound to Lys residue of apoC) + ATP + Bicarbonate → ADP + Carboxybiotin-carboxyl-carrier protein + H+ + phosphate  (cytosol)
   Genes: (SA52_RS25040 and SA52_RS21420 and SA52_RS25035 and unknown gene) or WP_000815602.1

9. Biotinidase (Biotin) (BTND1), EC 3.5.1.12
   Biocytin + H2O → Biotin + L-lysine  (cytosol)
   Genes: SA52_RS23525 or WP_000789870.1

10. Malonyl-CoA methyltransferase BioC (MALCOAMT), EC 2.1.1.197
   S-Adenosyl-L-methionine + Malonyl-CoA → S-Adenosyl-L-homocysteine + Malonyl-CoA methyl ester  (cytosol)

11. Malonyl-CoA condensation catalyzed by FabH (MALCOACD)
   H+ + Malonyl-[acyl-carrier protein] + Malonyl-CoA methyl ester → 3-ketoglutaryl-ACP methyl ester + CO2 + CoA  (cytosol)

12. 3-ketoacyl-ACP-reductase (FabG) (3OAACPR1)
   3-ketoglutaryl-ACP methyl ester + H+ + NADPH → 3-hydroxyglutaryl-ACP methyl ester + NADP+  (cytosol)

13. 3-hydroxyacyl-ACP-dehydratase (FabZ) (3HACPR1)
   3-hydroxyglutaryl-ACP methyl ester → Enoylglutaryl-ACP methyl ester + H2O  (cytosol)

14. Enoyl-ACP-reductase (FabI) (EACPR1)
   Enoylglutaryl-ACP methyl ester + H+ + NADPH → Glutaryl-ACP methyl ester + NADP+  (cytosol)

15. Glutaryl-ACP condensation catalyzed by FabB or FabF (GACPCD)
   Glutaryl-ACP methyl ester + H+ + Malonyl-[acyl-carrier protein] → 3-ketopimeloyl-ACP methyl ester + acyl carrier protein + CO2  (cytosol)

16. 3-ketoacyl-ACP-reductase (FabG) (3OAACPR2)
   3-ketopimeloyl-ACP methyl ester + H+ + NADPH → 3-hydroxypimeloyl-ACP methyl ester + NADP+  (cytosol)

17. 3-hydroxyacyl-ACP-dehydratase (FabZ) (3HACPR2)
   3-hydroxypimeloyl-ACP methyl ester → Enoylpimeloyl-ACP methyl ester + H2O  (cytosol)

18. Enoyl-ACP-reductase (FabI) (EACPR2)
   Enoylpimeloyl-ACP methyl ester + H+ + NADPH → NADP+ + Pimeloyl-ACP methyl ester  (cytosol)

19. Cleavage of ester from pimeloyl-ACP methyl ester (BioH) (PMACPME), EC 3.1.1.85
   H2O + Pimeloyl-ACP methyl ester → H+ + methanol + Pimeloyl-ACP  (cytosol)
   Genes: 1265655.3.1968_4.peg